EMBL GEMs Rhizobium leguminosarum OV483: Folate Metabolism
Organism: Rhizobium leguminosarum OV483
11 reactions and 12 genes.
The model file names no subsystems; reactions are grouped by the subsystem or pathway that their identifiers have in BiGG, VMH, KEGG or MetaCyc, so a group may be only a fragment of its pathway.

1. Glycolaldehyde dehydrogenase (GCALDD), EC 1.2.1.21
   Glycolaldehyde + H2O + Nicotinamide adenine dinucleotide => Glycolate + 2 H+ + Nicotinamide adenine dinucleotide - reduced  (cytosol)
   Genes: WP_037060137.1 or WP_037067498.1 or WP_080725542.1

2. 2-amino-4-hydroxy-6-hydroxymethyldihydropteridine diphosphokinase (HPPK)
   ATP + 2 Amino 4 hydroxy 6 hydroxymethyl 7 8 dihydropteridine => AMP + H+ + 2 Amino 4 hydroxy 6 hydroxymethyl 7 8 dihydropteridine diphosphate  (cytosol)
   Genes: WP_037061270.1

3. Dihydropteroate synthase (FOLD3), EC 2.5.1.15
   4-Aminobenzoate + 2 Amino 4 hydroxy 6 hydroxymethyl 7 8 dihydropteridine diphosphate => Dihydropteroate + Diphosphate  (cytosol)
   Genes: WP_037061266.1

4. 5,10-methylenetetrahydrofolate reductase (NADH) (MTHFR2), EC 1.5.1.20
   2 H+ + 5,10-Methylenetetrahydrofolate + Nicotinamide adenine dinucleotide - reduced => 5-Methyltetrahydrofolate + Nicotinamide adenine dinucleotide  (cytosol)
   Genes: WP_037064339.1

5. 5,10-methylenetetrahydrofolate reductase (NADH) (MTHFR2_1), EC 1.5.1.20
   H+ + 5,10-Methylenetetrahydrofolate + Nicotinamide adenine dinucleotide - reduced => 5-Methyltetrahydrofolate + Nicotinamide adenine dinucleotide  (cytosol)
   Genes: WP_037064339.1

6. Aminomethyltransferase (FOMETRi), EC 2.1.2.10
   5-Formyltetrahydrofolate + H+ => H2O + 5,10-Methenyltetrahydrofolate  (cytosol)
   Genes: WP_037069215.1

7. Methenyltetrahydrofolate cyclohydrolase (MTHFC), EC 3.5.4.9
   H2O + 5,10-Methenyltetrahydrofolate <=> 10-Formyltetrahydrofolate + H+  (cytosol)
   Genes: WP_037058715.1

8. Formyltetrahydrofolate deformylase (FTHFD), EC 3.5.1.10
   10-Formyltetrahydrofolate + H2O => Formate + H+ + 5,6,7,8-Tetrahydrofolate  (cytosol)
   Genes: WP_037062921.1 or WP_037067449.1 or WP_037068409.1

9. Formate-tetrahydrofolate ligase (FTHFLi), EC 6.3.4.3
   ATP + Formate + 5,6,7,8-Tetrahydrofolate => 10-Formyltetrahydrofolate + ADP + Phosphate  (cytosol)
   Genes: WP_037058715.1

10. Tetrahydrofolate aminomethyltransferase (THFAT), EC 2.1.2.10
   H2O + 5,10-Methenyltetrahydrofolate => 5-Formyltetrahydrofolate + H+  (cytosol)
   Genes: WP_037063722.1

11. 5 formethyltetrahydrofolate cyclo ligase (FTHFCL), EC 6.3.3.2
   5-Formyltetrahydrofolate + ATP => ADP + 5,10-Methenyltetrahydrofolate + Phosphate  (cytosol)
   Genes: WP_037069215.1